blankName (saracardoso/Metabolic_Models): Transport reactions (part 1 of 23)
Organism: Homo sapiens
4034 reactions and 586 genes.

1. MAR07294
   glucosyl-(alpha-D-mannosyl)6-beta-D-mannosyl-diacetylchitobiosyl-L-asparagine (protein) [endoplasmic reticulum] → glucosyl-(alpha-D-mannosyl)6-beta-D-mannosyl-diacetylchitobiosyl-L-asparagine (protein) [Golgi apparatus]
   MetaNetX MNXR99837

2. MAR07295
   (alpha-D-Glucosyl)3-(alpha-D-mannosyl)8-beta-D-mannosyl-diacetylchitobiosyl-L-asparagine (protein) [endoplasmic reticulum] → (alpha-D-Glucosyl)3-(alpha-D-mannosyl)8-beta-D-mannosyl-diacetylchitobiosyl-L-asparagine (protein) [Golgi apparatus]
   MetaNetX MNXR99853 Closed in the default model.

3. MAR07296
   (alpha-D-Glucosyl)2-(alpha-D-mannosyl)8-beta-D-mannosyl-diacetylchitobiosyl-L-asparagine (protein) [endoplasmic reticulum] → (alpha-D-Glucosyl)2-(alpha-D-mannosyl)8-beta-D-mannosyl-diacetylchitobiosyl-L-asparagine (protein) [Golgi apparatus]
   MetaNetX MNXR99851 Closed in the default model.

4. MAR07297
   (alpha-D-Glucosyl)-(alpha-D-mannosyl)8-beta-D-mannosyl-diacetylchitobiosyl-L-asparagine (protein) [endoplasmic reticulum] → (alpha-D-Glucosyl)-(alpha-D-mannosyl)8-beta-D-mannosyl-diacetylchitobiosyl-L-asparagine (protein) [Golgi apparatus]
   MetaNetX MNXR99840 Closed in the default model.

5. MAR07298
   glucosyl-(alpha-D-mannosyl)7-beta-D-mannosyl-diacetylchitobiosyl-L-asparagine, isoform B (protein) [endoplasmic reticulum] → glucosyl-(alpha-D-mannosyl)7-beta-D-mannosyl-diacetylchitobiosyl-L-asparagine, isoform B (protein) [Golgi apparatus]
   MetaNetX MNXR99838

6. MAR07299
   glucosyl-(alpha-D-mannosyl)7-beta-D-mannosyl-diacetylchitobiosyl-L-asparagine, isoform C (protein) [endoplasmic reticulum] → glucosyl-(alpha-D-mannosyl)7-beta-D-mannosyl-diacetylchitobiosyl-L-asparagine, isoform C (protein) [Golgi apparatus]
   MetaNetX MNXR99839 Closed in the default model.

7. MAR07300
   (alpha-D-mannosyl)7-beta-D-mannosyl-diacetylchitobiosyl-L-asparagine, isoform B (protein) [endoplasmic reticulum] → (alpha-D-mannosyl)7-beta-D-mannosyl-diacetylchitobiosyl-L-asparagine, isoform B (protein) [Golgi apparatus]
   MetaNetX MNXR101323

8. MAR02514
   (4Z,7Z,10Z,13Z,16Z,19Z)-docosahexaenoyl-CoA [cytosol] ⇌ (4Z,7Z,10Z,13Z,16Z,19Z)-docosahexaenoyl-CoA [peroxisome]

9. MAR02412
   (4Z,7Z,10Z,13Z,16Z)-docosapentaenoyl-CoA [cytosol] ⇌ (4Z,7Z,10Z,13Z,16Z)-docosapentaenoyl-CoA [peroxisome]

10. MAR03106
   acetyl-CoA [cytosol] ⇌ acetyl-CoA [peroxisome]

11. MAR03481
   phytanoyl-CoA [cytosol] ⇌ phytanoyl-CoA [peroxisome]
   Genes: SCP2

12. MAR03517
   4(R),8-dimethyl-nonanoyl-CoA [cytosol] ⇌ 4(R),8-dimethyl-nonanoyl-CoA [peroxisome]

13. MAR01619, EC 6.2.1.7
   3alpha,7alpha,12alpha-trihydroxy-5beta-cholestanate [cytosol] → 3alpha,7alpha,12alpha-trihydroxy-5beta-cholestanate [endoplasmic reticulum]
   Genes: SLC27A5 or SLC27A2
   Evidence: PMID 12543708
   MetaNetX MNXR104803 Closed in the default model.

14. MAR01620, EC 6.2.1.7
   3alpha,7alpha,12alpha-trihydroxy-5beta-cholestanate [cytosol] → 3alpha,7alpha,12alpha-trihydroxy-5beta-cholestanate [mitochondria]
   Genes: SLC27A5 or SLC27A2
   Evidence: PMID 12543708
   KEGG R04507; MetaNetX MNXR105206, MNXR108935 Closed in the default model.

15. Lipid, Flip-Flop Intracellular Transport (MAR01779), EC 2.3.1.21
   3alpha,7alpha,12alpha-trihydroxy-5beta-cholestanate [mitochondria] → 3alpha,7alpha,12alpha-trihydroxy-5beta-cholestanate [peroxisome]
   Evidence: PMID 12840657
   MetaNetX MNXR104803 Closed in the default model.

16. MAR01622
   3alpha,7alpha,12alpha-trihydroxy-5beta-cholestanate [cytosol] + ATP [cytosol] + H2O [cytosol] → 3alpha,7alpha,12alpha-trihydroxy-5beta-cholestanate [peroxisome] + ADP [cytosol] + H+ [cytosol] + Pi [cytosol]
   Genes: ABCD3
   Evidence: PMID 17173541
   MetaNetX MNXR106326

17. MAR01623
   3alpha,7alpha,12alpha-trihydroxy-5beta-cholestanate [cytosol] → 3alpha,7alpha,12alpha-trihydroxy-5beta-cholestanate [peroxisome] Closed in the default model.

18. MAR01629, EC 1.14.13.95
   25(R)THCA-CoA [cytosol] → 25(R)THCA-CoA [peroxisome]
   Genes: CYP8B1
   Evidence: PMID 12543708
   MetaNetX MNXR125295 Closed in the default model.

19. MAR01630, EC 1.14.13.95
   25(R)THCA-CoA [cytosol] ⇌ 25(R)THCA-CoA [mitochondria]
   Genes: CYP8B1
   Evidence: PMID 12543708
   MetaNetX MNXR125295

20. MAR01631, EC 1.14.13.95
   25(R)THCA-CoA [cytosol] → 25(R)THCA-CoA [endoplasmic reticulum]
   Genes: CYP8B1
   Evidence: PMID 12543708
   MetaNetX MNXR125295 Closed in the default model.

21. Postulated Transport Reaction (MAR02285)
   25(R)THCA-CoA [endoplasmic reticulum] + ATP [endoplasmic reticulum] + H2O [endoplasmic reticulum] → 25(R)THCA-CoA [peroxisome] + ADP [endoplasmic reticulum] + H+ [endoplasmic reticulum] + Pi [endoplasmic reticulum]
   Evidence: PMID 12543708, 17034878
   MetaNetX MNXR105424 Closed in the default model.

22. MAR01665, EC 6.2.1.7
   cholate [peroxisome] → cholate [cytosol]
   Genes: SLC27A5 or SLC27A2
   Evidence: PMID 12543708
   MetaNetX MNXR125298

23. MAR01850
   cholate [cytosol] ⇌ cholate [endoplasmic reticulum]
   Evidence: PMID 15975683
   MetaNetX MNXR105409

24. MAR08658
   ATP [cytosol] + cholate [cytosol] + H2O [cytosol] → ADP [cytosol] + cholate [extracellular] + H+ [cytosol] + Pi [cytosol]
   Genes: ABCB11 or ABCC3
   Rhea 50049, 50048; MetaNetX MNXR96698 Closed in the default model.

25. MAR08659
   cholate [extracellular] + HCO3- [cytosol] → cholate [cytosol] + HCO3- [extracellular]
   Genes: SLCO1A2 or SLCO1B3 or SLCO1B1
   MetaNetX MNXR96695 Closed in the default model.

26. MAR01901
   glutathionyl-leukotriene C4 [cytosol] + HCO3- [cytosol] + serotonin [extracellular] ⇌ glutathionyl-leukotriene C4 [extracellular] + HCO3- [extracellular] + serotonin [cytosol]
   Genes: SLC7A9 or SLCO1A2 or SLCO1B3
   Evidence: PMID 14579113
   MetaNetX MNXR106303

27. MAR06111
   glutathionyl-leukotriene C4 [cytosol] + HCO3- [cytosol] + thyroxine [extracellular] ⇌ glutathionyl-leukotriene C4 [extracellular] + HCO3- [extracellular] + thyroxine [cytosol]
   Genes: SLCO1A2 and SLCO1B3
   Evidence: PMID 14579113, 11076396
   MetaNetX MNXR106103

28. MAR06130
   estrone 3-sulfate [extracellular] + glutathionyl-leukotriene C4 [cytosol] + HCO3- [cytosol] ⇌ estrone 3-sulfate [cytosol] + glutathionyl-leukotriene C4 [extracellular] + HCO3- [extracellular]
   Genes: SLCO1B1
   Evidence: PMID 14579113, 11076396
   MetaNetX MNXR106121

29. MAR07944
   estrone 3-sulfate [cytosol] → estrone 3-sulfate [endoplasmic reticulum] Closed in the default model.

30. Estrone-Sulphate Transport by ABCa11 (MAR09880)
   ATP [cytosol] + estrone 3-sulfate [cytosol] + H2O [cytosol] → ADP [cytosol] + estrone 3-sulfate [extracellular] + H+ [cytosol] + Pi [cytosol]
   Genes: ABCC11
   Rhea 61349, 61348 Closed in the default model.

31. MAR06129
   estrone 3-sulfate [extracellular] + HCO3- [cytosol] → estrone 3-sulfate [cytosol] + HCO3- [extracellular]
   Genes: SLCO1A2 or SLCO4A1 or SLCO1B3 or SLCO1B1 or SLCO2B1 or SLCO1C1 or SLCO3A1
   MetaNetX MNXR97961 Closed in the default model.

32. MAR06060
   GSH [cytosol] + HCO3- [cytosol] + lithocholate [extracellular] ⇌ GSH [extracellular] + HCO3- [extracellular] + lithocholate [cytosol]
   Genes: SLCO1A2 and SLCO1B3
   Evidence: PMID 11076394, 11076396, 14579113
   MetaNetX MNXR106040

33. MAR06061
   GSH [cytosol] + HCO3- [cytosol] + taurolithocholate [extracellular] ⇌ GSH [extracellular] + HCO3- [extracellular] + taurolithocholate [cytosol]
   Genes: SLCO1A2 and SLCO1B3
   Evidence: PMID 11076394, 11076396, 14579113
   MetaNetX MNXR106041

34. MAR06063
   GSH [cytosol] + HCO3- [cytosol] + ursodeoxycholate [extracellular] ⇌ GSH [extracellular] + HCO3- [extracellular] + ursodeoxycholate [cytosol]
   Genes: SLCO1A2 and SLCO1B3
   Evidence: PMID 11076394, 11076396, 14579113
   MetaNetX MNXR106043

35. MAR06064
   GSH [cytosol] + HCO3- [cytosol] + tauroursodeoxycholate [extracellular] ⇌ GSH [extracellular] + HCO3- [extracellular] + tauroursodeoxycholate [cytosol]
   Genes: SLCO1A2 and SLCO1B3
   Evidence: PMID 11076394, 11076396, 14579113
   MetaNetX MNXR106044

36. MAR06065
   glycoursodeoxycholate [extracellular] + GSH [cytosol] + HCO3- [cytosol] ⇌ glycoursodeoxycholate [cytosol] + GSH [extracellular] + HCO3- [extracellular]
   Genes: SLCO1A2 and SLCO1B3
   Evidence: PMID 11076394, 11076396, 14579113
   MetaNetX MNXR106045

37. MAR06066
   GSH [cytosol] + HCO3- [cytosol] + sulfoglycolithocholate [extracellular] ⇌ GSH [extracellular] + HCO3- [extracellular] + sulfoglycolithocholate [cytosol]
   Genes: SLCO1A2 and SLCO1B3
   Evidence: PMID 11076394, 11076396, 14579113
   MetaNetX MNXR106046

38. MAR06095
   bilirubin [extracellular] + GSH [cytosol] + HCO3- [cytosol] ⇌ bilirubin [cytosol] + GSH [extracellular] + HCO3- [extracellular]
   Genes: SLCO1A2 and SLCO1B3
   Evidence: PMID 11076394, 11076396, 14579113
   MetaNetX MNXR106090

39. MAR04765
   bilirubin [cytosol] ⇌ bilirubin [endoplasmic reticulum]
   Evidence: PMID 12883891, 12856180, 11023036, 1554704, 18021224, 4553030, 793184, 8725559, 8781017, 12739169
   MetaNetX MNXR96262

40. MAR05004
   bilirubin [cytosol] + Na+ [cytosol] → bilirubin [endoplasmic reticulum] + Na+ [endoplasmic reticulum]
   Genes: CP
   Evidence: PMID 11023036, 1554704, 18021224, 4553030, 8725559
   MetaNetX MNXR105407 Closed in the default model.

41. MAR06220
   20-hydroxy-arachidonate [cytosol] + GSH [extracellular] + HCO3- [extracellular] → 20-hydroxy-arachidonate [extracellular] + GSH [cytosol] + HCO3- [cytosol]
   Genes: SLCO2A1
   Evidence: PMID 11076394, 11076396, 14579113
   MetaNetX MNXR106212 Closed in the default model.

42. MAR08771
   ATP [cytosol] + GSH [cytosol] + H2O [cytosol] → ADP [cytosol] + GSH [mitochondria] + H+ [cytosol] + Pi [cytosol]
   Rhea 29792, 29791; MetaNetX MNXR100447 Closed in the default model.

43. MAR06391
   AKG [cytosol] + GSH [mitochondria] ⇌ AKG [mitochondria] + GSH [cytosol]
   Genes: SLC25A11
   Evidence: PMID 15845418
   MetaNetX MNXR106328

44. MAR04237
   2-oxoadipate [cytosol] + AKG [mitochondria] → 2-oxoadipate [mitochondria] + AKG [cytosol]
   Genes: SLC25A21
   Evidence: PMID 14598172
   MetaNetX MNXR94819 Closed in the default model.

45. MAR06014
   AKG [cytosol] + pyruvate [extracellular] → AKG [extracellular] + pyruvate [cytosol]
   Genes: SLC16A8 or SLC16A6 or SLC16A7 or SLC16A3 or SLC16A1 or SLC16A4 or SLC16A5
   Evidence: PMID 12739169
   MetaNetX MNXR105995 Closed in the default model.

46. MAR04933
   AKG [extracellular] + Na+ [extracellular] → AKG [cytosol] + Na+ [cytosol]
   Genes: SLC25A19
   Evidence: PMID 11287335, 11327718
   MetaNetX MNXR95660 Closed in the default model.

47. MAR06022
   acetate [extracellular] + AKG [cytosol] ⇌ acetate [cytosol] + AKG [extracellular]
   Genes: SLC16A8 or SLC16A6 or SLC16A7 or SLC16A3 or SLC16A1 or SLC16A4 or SLC16A5
   Evidence: PMID 12739169
   MetaNetX MNXR106003

48. MAR06001
   acetate [cytosol] + acetoacetate [extracellular] → acetate [extracellular] + acetoacetate [cytosol]
   Genes: SLC16A8 or SLC16A6 or SLC16A7 or SLC16A3 or SLC16A1 or SLC16A4 or SLC16A5
   Evidence: PMID 12739169
   MetaNetX MNXR105982 Closed in the default model.

49. MAR04934
   acetate [extracellular] + Na+ [extracellular] → acetate [cytosol] + Na+ [cytosol]
   Evidence: PMID 12107270, 12739169, 12829793, 17245649, 18375207, 8476015, 8557697, 9786900
   MetaNetX MNXR95430 Closed in the default model.

50. MAR06015
   acetate [cytosol] + pyruvate [extracellular] → acetate [extracellular] + pyruvate [cytosol]
   Genes: SLC16A8 or SLC16A6 or SLC16A7 or SLC16A3 or SLC16A1 or SLC16A4 or SLC16A5
   Evidence: PMID 12739169
   MetaNetX MNXR105996 Closed in the default model.

51. MAR04935
   acetate [extracellular] + H+ [extracellular] → acetate [cytosol] + H+ [cytosol]
   Genes: SLC16A8 or SLC16A6 or SLC16A7 or SLC16A3 or SLC16A1 or SLC16A4 or SLC16A5
   Evidence: PMID 12107270, 12739169, 12829793, 17173541, 17245649, 18305372, 18375207, 8476015, 8557697, 9651205, 9786900
   MetaNetX MNXR95429 Closed in the default model.

52. MAR06031
   acetate [cytosol] + formate [extracellular] → acetate [extracellular] + formate [cytosol]
   Genes: SLC16A8 or SLC16A6 or SLC16A7 or SLC16A3 or SLC16A1 or SLC16A4 or SLC16A5
   Evidence: PMID 12739169
   MetaNetX MNXR106012 Closed in the default model.

53. MAR06008
   2-hydroxybutyrate [cytosol] + acetate [extracellular] → 2-hydroxybutyrate [extracellular] + acetate [cytosol]
   Genes: SLC16A8 or SLC16A6 or SLC16A7 or SLC16A3 or SLC16A1 or SLC16A4 or SLC16A5
   Evidence: PMID 12739169
   MetaNetX MNXR105989 Closed in the default model.

54. MAR06054
   (R)-3-hydroxybutanoate [cytosol] + 2-hydroxybutyrate [extracellular] ⇌ (R)-3-hydroxybutanoate [extracellular] + 2-hydroxybutyrate [cytosol]
   Genes: SLC16A8 or SLC16A6 or SLC16A7 or SLC16A3 or SLC16A1 or SLC16A4 or SLC16A5
   Evidence: PMID 12739169
   MetaNetX MNXR106035

55. MAR05018
   (R)-3-hydroxybutanoate [extracellular] + H+ [extracellular] → (R)-3-hydroxybutanoate [cytosol] + H+ [cytosol]
   Genes: SLC16A8 or SLC16A6 or SLC16A7 or SLC16A3 or SLC16A1 or SLC16A4 or SLC16A5
   Evidence: PMID 12739169, 18305372
   MetaNetX MNXR96249 Closed in the default model.

56. MAR06021
   (R)-3-hydroxybutanoate [cytosol] + pyruvate [extracellular] ⇌ (R)-3-hydroxybutanoate [extracellular] + pyruvate [cytosol]
   Genes: SLC16A8 or SLC16A6 or SLC16A7 or SLC16A3 or SLC16A1 or SLC16A4 or SLC16A5
   Evidence: PMID 12739169
   MetaNetX MNXR106002

57. MAR06036
   (R)-3-hydroxybutanoate [cytosol] + acetate [extracellular] ⇌ (R)-3-hydroxybutanoate [extracellular] + acetate [cytosol]
   Genes: SLC16A8 or SLC16A6 or SLC16A7 or SLC16A3 or SLC16A1 or SLC16A4 or SLC16A5
   Evidence: PMID 12739169
   MetaNetX MNXR106017

58. MAR06045
   (R)-3-hydroxybutanoate [cytosol] + propanoate [extracellular] ⇌ (R)-3-hydroxybutanoate [extracellular] + propanoate [cytosol]
   Genes: SLC16A8 or SLC16A6 or SLC16A7 or SLC16A3 or SLC16A1 or SLC16A4 or SLC16A5
   Evidence: PMID 12739169
   MetaNetX MNXR106026

59. MAR06017
   propanoate [cytosol] + pyruvate [extracellular] → propanoate [extracellular] + pyruvate [cytosol]
   Genes: SLC16A8 or SLC16A6 or SLC16A7 or SLC16A3 or SLC16A1 or SLC16A4 or SLC16A5
   Evidence: PMID 12739169
   MetaNetX MNXR105998 Closed in the default model.

60. MAR06003
   acetoacetate [cytosol] + propanoate [extracellular] → acetoacetate [extracellular] + propanoate [cytosol]
   Genes: SLC16A8 or SLC16A6 or SLC16A7 or SLC16A3 or SLC16A1 or SLC16A4 or SLC16A5
   Evidence: PMID 12739169
   MetaNetX MNXR105984 Closed in the default model.

61. MAR04976
   acetoacetate [extracellular] + H+ [extracellular] → acetoacetate [cytosol] + H+ [cytosol]
   Genes: SLC16A8 or SLC16A6 or SLC16A7 or SLC16A3 or SLC16A1 or SLC16A4 or SLC16A5
   Evidence: PMID 12107270, 12739169, 12829793, 17173541, 17245649, 18305372, 18375207, 8476015, 8557697, 9786900
   MetaNetX MNXR95207 Closed in the default model.

62. MAR06000
   acetoacetate [cytosol] + pyruvate [extracellular] → acetoacetate [extracellular] + pyruvate [cytosol]
   Genes: SLC16A8 or SLC16A6 or SLC16A7 or SLC16A3 or SLC16A1 or SLC16A4 or SLC16A5
   Evidence: PMID 12739169
   MetaNetX MNXR105475 Closed in the default model.

63. MAR06002
   acetoacetate [cytosol] + formate [extracellular] ⇌ acetoacetate [extracellular] + formate [cytosol]
   Genes: SLC16A8 or SLC16A6 or SLC16A7 or SLC16A3 or SLC16A1 or SLC16A4 or SLC16A5
   Evidence: PMID 12739169
   MetaNetX MNXR105983

64. MAR06004
   acetoacetate [extracellular] + L-lactate [cytosol] → acetoacetate [cytosol] + L-lactate [extracellular]
   Genes: SLC16A8 or SLC16A6 or SLC16A7 or SLC16A3 or SLC16A1 or SLC16A4 or SLC16A5
   Evidence: PMID 12739169
   MetaNetX MNXR105985 Closed in the default model.

65. MAR06005
   acetoacetate [cytosol] + retinoate [extracellular] → acetoacetate [extracellular] + retinoate [cytosol]
   Genes: SLC16A8 or SLC16A6 or SLC16A7 or SLC16A3 or SLC16A1 or SLC16A4 or SLC16A5
   Evidence: PMID 12739169
   MetaNetX MNXR105986 Closed in the default model.

66. MAR06006
   2-hydroxybutyrate [cytosol] + acetoacetate [extracellular] → 2-hydroxybutyrate [extracellular] + acetoacetate [cytosol]
   Genes: SLC16A8 or SLC16A6 or SLC16A7 or SLC16A3 or SLC16A1 or SLC16A4 or SLC16A5
   Evidence: PMID 12739169
   MetaNetX MNXR105987 Closed in the default model.

67. MAR08075
   2-hydroxybutyrate [extracellular] + H+ [extracellular] → 2-hydroxybutyrate [cytosol] + H+ [cytosol]
   Genes: SLC16A7 or SLC16A3 or SLC16A1
   MetaNetX MNXR94797 Closed in the default model.

68. MAR06007
   2-hydroxybutyrate [cytosol] + pyruvate [extracellular] → 2-hydroxybutyrate [extracellular] + pyruvate [cytosol]
   Genes: SLC16A8 or SLC16A6 or SLC16A7 or SLC16A3 or SLC16A1 or SLC16A4 or SLC16A5
   Evidence: PMID 12739169
   MetaNetX MNXR105988 Closed in the default model.

69. MAR06020
   pyruvate [cytosol] + retinoate [extracellular] → pyruvate [extracellular] + retinoate [cytosol]
   Genes: SLC16A8 or SLC16A6 or SLC16A7 or SLC16A3 or SLC16A1 or SLC16A4 or SLC16A5
   Evidence: PMID 12739169
   MetaNetX MNXR106001 Closed in the default model.

70. MAR04928
   H+ [extracellular] + pyruvate [extracellular] → H+ [cytosol] + pyruvate [cytosol]
   Genes: SLC16A8 or SLC16A6 or SLC16A7 or SLC16A3 or SLC16A1 or SLC16A4 or SLC16A5
   Evidence: PMID 12739169, 18305372
   Rhea 64721, 64720; MetaNetX MNXR103385 Closed in the default model.

71. MAR04926
   H+ [cytosol] + pyruvate [cytosol] → H+ [mitochondria] + pyruvate [mitochondria]
   Genes: MPC1 or MPC2 or MPC1L
   Evidence: PMID 12739169, 18305372
   MetaNetX MNXR103385

72. MAR05426
   acetoacetate [cytosol] + pyruvate [mitochondria] ⇌ acetoacetate [mitochondria] + pyruvate [cytosol]
   MetaNetX MNXR105475

73. MAR04930
   H+ [cytosol] + pyruvate [cytosol] ⇌ H+ [peroxisome] + pyruvate [peroxisome]
   Genes: SLC16A8 or SLC16A6 or SLC16A7 or SLC16A3 or SLC16A1 or SLC16A4 or SLC16A5
   Evidence: PMID 12739169, 18305372
   Rhea 64723, 64720; MetaNetX MNXR103385

74. MAR06016
   formate [cytosol] + pyruvate [extracellular] → formate [extracellular] + pyruvate [cytosol]
   Genes: SLC16A8 or SLC16A6 or SLC16A7 or SLC16A3 or SLC16A1 or SLC16A4 or SLC16A5
   Evidence: PMID 12739169
   MetaNetX MNXR105997 Closed in the default model.

75. MAR06009
   2-hydroxybutyrate [cytosol] + formate [extracellular] → 2-hydroxybutyrate [extracellular] + formate [cytosol]
   Genes: SLC16A8 or SLC16A6 or SLC16A7 or SLC16A3 or SLC16A1 or SLC16A4 or SLC16A5
   Evidence: PMID 12739169
   MetaNetX MNXR105990 Closed in the default model.

76. MAR06023
   AKG [cytosol] + formate [extracellular] ⇌ AKG [extracellular] + formate [cytosol]
   Genes: SLC16A8 or SLC16A6 or SLC16A7 or SLC16A3 or SLC16A1 or SLC16A4 or SLC16A5
   Evidence: PMID 12739169
   MetaNetX MNXR106004

77. MAR05992
   AKG [extracellular] + 3 Na+ [extracellular] → AKG [cytosol] + 3 Na+ [cytosol]
   Genes: SLC13A3
   Evidence: PMID 12739168, 12915942
   MetaNetX MNXR95662 Closed in the default model.

78. MAR06024
   AKG [cytosol] + propanoate [extracellular] → AKG [extracellular] + propanoate [cytosol]
   Genes: SLC16A8 or SLC16A6 or SLC16A7 or SLC16A3 or SLC16A1 or SLC16A4 or SLC16A5
   Evidence: PMID 12739169
   MetaNetX MNXR106005 Closed in the default model.

79. MAR06029
   (R)-3-hydroxybutanoate [cytosol] + AKG [extracellular] → (R)-3-hydroxybutanoate [extracellular] + AKG [cytosol]
   Genes: SLC16A8 or SLC16A6 or SLC16A7 or SLC16A3 or SLC16A1 or SLC16A4 or SLC16A5
   Evidence: PMID 12739169
   MetaNetX MNXR106010 Closed in the default model.

80. MAR06025
   acetoacetate [extracellular] + AKG [cytosol] → acetoacetate [cytosol] + AKG [extracellular]
   Genes: SLC16A8 or SLC16A6 or SLC16A7 or SLC16A3 or SLC16A1 or SLC16A4 or SLC16A5
   Evidence: PMID 12739169
   MetaNetX MNXR106006 Closed in the default model.

81. MAR06046
   acetoacetate [cytosol] + butyrate [extracellular] → acetoacetate [extracellular] + butyrate [cytosol]
   Genes: SLC16A8 or SLC16A6 or SLC16A7 or SLC16A3 or SLC16A1 or SLC16A4 or SLC16A5
   Evidence: PMID 12739169
   MetaNetX MNXR106027 Closed in the default model.

82. MAR06047
   (R)-3-hydroxybutanoate [cytosol] + acetoacetate [extracellular] → (R)-3-hydroxybutanoate [extracellular] + acetoacetate [cytosol]
   Genes: SLC16A8 or SLC16A6 or SLC16A7 or SLC16A3 or SLC16A1 or SLC16A4 or SLC16A5
   Evidence: PMID 12739169
   MetaNetX MNXR106028 Closed in the default model.

83. MAR04977
   acetoacetate [cytosol] + H+ [cytosol] → acetoacetate [mitochondria] + H+ [mitochondria]
   Genes: SLC16A1
   Evidence: PMID 12739169, 18305372
   MetaNetX MNXR95207

84. Acetoacetate Intracellular Transport Unknown Mechanism (MAR00056), EC 2.3.1.16
   acetoacetate [cytosol] → acetoacetate [peroxisome]
   Rhea 29754, 29751; MetaNetX MNXR95208 Closed in the default model.

85. MAR06019
   butyrate [cytosol] + pyruvate [extracellular] → butyrate [extracellular] + pyruvate [cytosol]
   Genes: SLC16A8 or SLC16A6 or SLC16A7 or SLC16A3 or SLC16A1 or SLC16A4 or SLC16A5
   Evidence: PMID 12739169
   MetaNetX MNXR106000 Closed in the default model.

86. MAR00155
   butyrate [extracellular] → butyrate [cytosol]
   Genes: SLC27A6 or FABP3 or SLC27A1 or CD36 or SLC27A3 or FABP2 or FABP1 or FABP7 or FABP5 or SLC27A4 or FABP6 or FABP4 or FABP12 or FABP9 Closed in the default model.

87. MAR06039
   butyrate [cytosol] + formate [extracellular] → butyrate [extracellular] + formate [cytosol]
   Genes: SLC16A8 or SLC16A6 or SLC16A7 or SLC16A3 or SLC16A1 or SLC16A4 or SLC16A5
   Evidence: PMID 12739169
   MetaNetX MNXR106020 Closed in the default model.

88. MAR06012
   2-hydroxybutyrate [cytosol] + butyrate [extracellular] → 2-hydroxybutyrate [extracellular] + butyrate [cytosol]
   Genes: SLC16A8 or SLC16A6 or SLC16A7 or SLC16A3 or SLC16A1 or SLC16A4 or SLC16A5
   Evidence: PMID 12739169
   MetaNetX MNXR105993 Closed in the default model.

89. MAR06043
   butyrate [cytosol] + propanoate [extracellular] → butyrate [extracellular] + propanoate [cytosol]
   Genes: SLC16A8 or SLC16A6 or SLC16A7 or SLC16A3 or SLC16A1 or SLC16A4 or SLC16A5
   Evidence: PMID 12739169
   MetaNetX MNXR106024 Closed in the default model.

90. MAR06027
   AKG [cytosol] + butyrate [extracellular] → AKG [extracellular] + butyrate [cytosol]
   Genes: SLC16A8 or SLC16A6 or SLC16A7 or SLC16A3 or SLC16A1 or SLC16A4 or SLC16A5
   Evidence: PMID 12739169
   MetaNetX MNXR106008 Closed in the default model.

91. MAR06030
   2-hydroxybutyrate [cytosol] + AKG [extracellular] → 2-hydroxybutyrate [extracellular] + AKG [cytosol]
   Genes: SLC16A8 or SLC16A6 or SLC16A7 or SLC16A3 or SLC16A1 or SLC16A4 or SLC16A5
   Evidence: PMID 12739169
   MetaNetX MNXR106011 Closed in the default model.

92. MAR06026
   AKG [cytosol] + L-lactate [extracellular] → AKG [extracellular] + L-lactate [cytosol]
   Genes: SLC16A8 or SLC16A6 or SLC16A7 or SLC16A3 or SLC16A1 or SLC16A4 or SLC16A5
   Evidence: PMID 12739169
   MetaNetX MNXR106007 Closed in the default model.

93. Transport of Kynurenic Acid (MAR09576)
   AKG [cytosol] + 4-hydroxy-2-quinolinecarboxylic acid [extracellular] ⇌ 4-hydroxy-2-quinolinecarboxylic acid [cytosol] + AKG [extracellular]
   Genes: SLC22A8 or SLC22A6

94. Folate Transport by Oat1 (MAR09883)
   AKG [cytosol] + folate [extracellular] + Na+ [extracellular] ⇌ AKG [extracellular] + folate [cytosol] + Na+ [cytosol]
   Genes: SLC22A6

95. Transport of 2-Oxoadipate by Alpha-Ketoglutarate Antiport (MAR09967), EC 3.1.1.4
   2-oxoadipate [cytosol] + AKG [extracellular] → AKG [cytosol] + 2-oxoadipate [extracellular] Closed in the default model.

96. MAR06028
   AKG [cytosol] + retinoate [extracellular] → AKG [extracellular] + retinoate [cytosol]
   Genes: SLC16A8 or SLC16A6 or SLC16A7 or SLC16A3 or SLC16A1 or SLC16A4 or SLC16A5
   Evidence: PMID 12739169
   MetaNetX MNXR106009 Closed in the default model.

97. Transport of Homovanillate by Oat3 (MAR11223)
   AKG [extracellular] + homovanillate [cytosol] ⇌ AKG [cytosol] + homovanillate [extracellular]
   Genes: SLC22A8
   Evidence: PMID 11967025, 12679720, 21865262

98. MAR09623
   AKG [cytosol] + dehydroepiandrosterone sulfate [extracellular] → AKG [extracellular] + dehydroepiandrosterone sulfate [cytosol]
   Genes: SLC22A7 or SLC22A11 Closed in the default model.

99. Transport of 3-Hydroxy-Glutarate, Extracellular, Antiport (MAR11518)
   AKG [extracellular] + 3-Hydroxy-Glutarate [cytosol] ⇌ AKG [cytosol] + 3-Hydroxy-Glutarate [extracellular]
   Genes: SLC22A8

100. MAR09624
   AKG [cytosol] + estrone 3-sulfate [extracellular] → AKG [extracellular] + estrone 3-sulfate [cytosol]
   Genes: SLC22A7 or SLC22A11 Closed in the default model.

101. Transport of 2-Hydroxy-Glutarate, Extracellular, Antiport (MAR11731)
   AKG [extracellular] + 2-Hydroxy-Glutarate [cytosol] → AKG [cytosol] + 2-Hydroxy-Glutarate [extracellular]
   Genes: SLC22A8 Closed in the default model.

102. MAR08022
   AKG [cytosol] + L-2-aminoadipate [mitochondria] → AKG [mitochondria] + L-2-aminoadipate [cytosol]
   Genes: SLC25A21
   MetaNetX MNXR94780 Closed in the default model.

103. MAR04852
   AKG [cytosol] + malate [mitochondria] ⇌ AKG [mitochondria] + malate [cytosol]
   Genes: SLC25A11
   Evidence: PMID 14598172, 17173541, 18406340, 10585886, 4424886, 4441366, 5099217, 8329439
   MetaNetX MNXR95659

104. MAR06286
   AKG [mitochondria] + citrate [cytosol] + H+ [cytosol] → AKG [cytosol] + citrate [mitochondria] + H+ [mitochondria]
   Genes: SLC25A1
   Evidence: PMID 14598172
   MetaNetX MNXR106262

105. MAR04851
   AKG [cytosol] + succinate [mitochondria] → AKG [mitochondria] + succinate [cytosol]
   Genes: SLC25A10
   Evidence: PMID 14598172, 17173541, 18406340, 10585886, 4424886, 4441366, 5099217, 8329439
   MetaNetX MNXR105393 Closed in the default model.

106. MAR06289
   AKG [mitochondria] + H+ [cytosol] + isocitrate [cytosol] → AKG [cytosol] + H+ [mitochondria] + isocitrate [mitochondria]
   Genes: SLC25A1
   Evidence: PMID 14598172
   MetaNetX MNXR106265

107. MAR06330
   AKG [cytosol] + Pi [mitochondria] → AKG [mitochondria] + Pi [cytosol]
   Genes: SLC25A10
   Evidence: PMID 14598172, 10585886, 4424886, 4441366, 5099217, 8329439
   MetaNetX MNXR106292 Closed in the default model.

108. MAR06293
   AKG [mitochondria] + cis-aconitate [cytosol] + H+ [cytosol] → AKG [cytosol] + cis-aconitate [mitochondria] + H+ [mitochondria]
   Genes: SLC25A1
   Evidence: PMID 14598172
   MetaNetX MNXR106269

109. MAR00713
   AKG [cytosol] + isocitrate [peroxisome] → AKG [peroxisome] + isocitrate [cytosol]
   Genes: HIF1A
   Evidence: PMID 16919238, 14598172, 18406340, 8132483, 16919238, 17173541
   MetaNetX MNXR95658

110. MAR07797
   AKG [cytosol] ⇌ AKG [peroxisome]
   MetaNetX MNXR95663

111. MAR04972
   citrate [cytosol] + isocitrate [mitochondria] ⇌ citrate [mitochondria] + isocitrate [cytosol]
   Genes: SLC25A1
   Evidence: PMID 14598172
   MetaNetX MNXR96755

112. MAR04964
   citrate [mitochondria] + H+ [mitochondria] + malate [cytosol] → citrate [cytosol] + H+ [cytosol] + malate [mitochondria]
   Genes: SLC25A1
   Evidence: PMID 14598172, 18406340, 8132483, 16919238, 17173541
   MetaNetX MNXR96753

113. MAR04971
   citrate [mitochondria] + PEP [cytosol] ⇌ citrate [cytosol] + PEP [mitochondria]
   Genes: SLC25A1
   Evidence: PMID 14598172
   MetaNetX MNXR96754

114. MAR06276
   cis-aconitate [cytosol] + citrate [mitochondria] ⇌ cis-aconitate [mitochondria] + citrate [cytosol]
   Genes: SLC25A1
   Evidence: PMID 14598172
   MetaNetX MNXR106253

115. MAR06277
   cis-aconitate [cytosol] + isocitrate [mitochondria] ⇌ cis-aconitate [mitochondria] + isocitrate [cytosol]
   Genes: SLC25A1
   Evidence: PMID 14598172
   MetaNetX MNXR106254

116. MAR06298
   cis-aconitate [mitochondria] + PEP [cytosol] ⇌ cis-aconitate [cytosol] + PEP [mitochondria]
   Genes: SLC25A1
   Evidence: PMID 14598172
   MetaNetX MNXR106274

117. MAR06294
   cis-aconitate [cytosol] + H+ [cytosol] + succinate [mitochondria] → cis-aconitate [mitochondria] + H+ [mitochondria] + succinate [cytosol]
   Genes: SLC25A1
   Evidence: PMID 14598172
   MetaNetX MNXR106270

118. Mitochondrial Carrier (Mc) Tcdb:2.A.29.7.2 (MAR02416)
   AKG [cytosol] + cis-aconitate [mitochondria] ⇌ AKG [mitochondria] + cis-aconitate [cytosol]
   Genes: SLC25A1
   Evidence: PMID 14598172, 16919238, 17173541, 18406340, 8132483
   MetaNetX MNXR106258

119. Mitochondrial Carrier (Mc) Tcdb:2.A.29.7.2 (MAR02303)
   AKG [cytosol] + isocitrate [mitochondria] ⇌ AKG [mitochondria] + isocitrate [cytosol]
   Genes: SLC25A1
   Evidence: PMID 14598172, 16919238, 17173541, 18406340, 8132483
   MetaNetX MNXR95658

120. Mitochondrial Carrier (Mc) Tcdb:2.A.29.7.2 (MAR02405)
   AKG [cytosol] + citrate [mitochondria] ⇌ AKG [mitochondria] + citrate [cytosol]
   Genes: SLC25A1
   Evidence: PMID 14598172, 16919238, 17173541, 18406340, 8132483
   MetaNetX MNXR95654

121. MAR06287
   citrate [cytosol] + H+ [cytosol] + succinate [mitochondria] → citrate [mitochondria] + H+ [mitochondria] + succinate [cytosol]
   Genes: SLC25A1
   Evidence: PMID 14598172
   MetaNetX MNXR106263

122. MAR04957
   citrate [mitochondria] → citrate [cytosol] Closed in the default model.

123. MAR06288
   citrate [cytosol] + H+ [cytosol] + oxalate [mitochondria] → citrate [mitochondria] + H+ [mitochondria] + oxalate [cytosol]
   Genes: SLC25A1
   Evidence: PMID 14598172
   MetaNetX MNXR106264

124. Citrate Transport, Mitochondrial (MAR00125), EC 4.2.1.56
   citrate [cytosol] + malate [mitochondria] ⇌ citrate [mitochondria] + malate [cytosol]
   Genes: SLC25A1
   Evidence: PMID 14598172
   MetaNetX MNXR96753

125. Mitochondrial Carrier (Mc) Tcdb:2.A.29.7.2 (MAR02220)
   citrate [cytosol] + succinate [mitochondria] ⇌ citrate [mitochondria] + succinate [cytosol]
   Genes: SLC25A1
   Evidence: PMID 14598172, 16919238, 17173541, 18406340, 8132483
   Rhea 28838, 28835; MetaNetX MNXR96752

126. Mitochondrial Carrier (Mc) Tcdb:2.A.29.7.2 (MAR02406)
   citrate [mitochondria] + oxalate [cytosol] ⇌ citrate [cytosol] + oxalate [mitochondria]
   Genes: SLC25A1
   Evidence: PMID 14598172, 16919238, 17173541, 18406340, 8132483
   MetaNetX MNXR106255

127. MAR06292
   H+ [cytosol] + isocitrate [cytosol] + oxalate [mitochondria] → H+ [mitochondria] + isocitrate [mitochondria] + oxalate [cytosol]
   Genes: SLC25A1
   Evidence: PMID 14598172
   MetaNetX MNXR106268

128. MAR06297
   isocitrate [mitochondria] + PEP [cytosol] ⇌ isocitrate [cytosol] + PEP [mitochondria]
   Genes: SLC25A1
   Evidence: PMID 14598172
   MetaNetX MNXR106273

129. MAR06290
   H+ [cytosol] + isocitrate [cytosol] + succinate [mitochondria] → H+ [mitochondria] + isocitrate [mitochondria] + succinate [cytosol]
   Genes: SLC25A1
   Evidence: PMID 14598172
   MetaNetX MNXR106266

130. Mitochondrial Carrier (Mc) Tcdb:2.A.29.7.2 (MAR02216)
   isocitrate [mitochondria] + malate [cytosol] ⇌ isocitrate [cytosol] + malate [mitochondria]
   Genes: SLC25A1
   Evidence: PMID 14598172, 16919238, 17173541, 18406340, 8132483
   MetaNetX MNXR101344

131. MAR06291
   H+ [cytosol] + isocitrate [cytosol] + malate [mitochondria] → H+ [mitochondria] + isocitrate [mitochondria] + malate [cytosol]
   Genes: SLC25A1
   Evidence: PMID 14598172
   MetaNetX MNXR106267

132. Mitochondrial Carrier (Mc) Tcdb:2.A.29.7.2 (MAR02413)
   isocitrate [mitochondria] + succinate [cytosol] ⇌ isocitrate [cytosol] + succinate [mitochondria]
   Genes: SLC25A1
   Evidence: PMID 14598172, 16919238, 17173541, 18406340, 8132483
   MetaNetX MNXR106256

133. MAR06986
   isocitrate [cytosol] ⇌ isocitrate [peroxisome]

134. Mitochondrial Carrier (Mc) Tcdb:2.A.29.7.2 (MAR02414)
   isocitrate [mitochondria] + oxalate [cytosol] ⇌ isocitrate [cytosol] + oxalate [mitochondria]
   Genes: SLC25A1
   Evidence: PMID 14598172, 16919238, 17173541, 18406340, 8132483
   MetaNetX MNXR106257

135. Transport of Isocitrate (MAR09831)
   isocitrate [extracellular] ⇌ isocitrate [cytosol]

136. MAR06296
   cis-aconitate [cytosol] + H+ [cytosol] + oxalate [mitochondria] → cis-aconitate [mitochondria] + H+ [mitochondria] + oxalate [cytosol]
   Genes: SLC25A1
   Evidence: PMID 14598172
   MetaNetX MNXR106272

137. Mitochondrial Carrier (Mc) Tcdb:2.A.29.7.2 (MAR02418)
   cis-aconitate [mitochondria] + succinate [cytosol] ⇌ cis-aconitate [cytosol] + succinate [mitochondria]
   Genes: SLC25A1
   Evidence: PMID 14598172, 16919238, 17173541, 18406340, 8132483
   MetaNetX MNXR106259

138. MAR06295
   cis-aconitate [cytosol] + H+ [cytosol] + malate [mitochondria] → cis-aconitate [mitochondria] + H+ [mitochondria] + malate [cytosol]
   Genes: SLC25A1
   Evidence: PMID 14598172
   MetaNetX MNXR106271

139. Mitochondrial Carrier (Mc) Tcdb:2.A.29.7.2 (MAR02420)
   cis-aconitate [mitochondria] + malate [cytosol] ⇌ cis-aconitate [cytosol] + malate [mitochondria]
   Genes: SLC25A1
   Evidence: PMID 14598172, 16919238, 17173541, 18406340, 8132483
   MetaNetX MNXR106260

140. Mitochondrial Carrier (Mc) Tcdb:2.A.29.7.2 (MAR02422)
   cis-aconitate [mitochondria] + oxalate [cytosol] ⇌ cis-aconitate [cytosol] + oxalate [mitochondria]
   Genes: SLC25A1
   Evidence: PMID 14598172, 16919238, 17173541, 18406340, 8132483
   MetaNetX MNXR106261

141. Transport of Cis-Aconitate, Extracellular (MAR09928)
   cis-aconitate [cytosol] + 3 Na+ [cytosol] → 3 Na+ [extracellular] + cis-aconitate [extracellular] Closed in the default model.

142. MAR03949
   malate [mitochondria] + OAA [cytosol] → malate [cytosol] + OAA [mitochondria]
   MetaNetX MNXR101346 Closed in the default model.

143. MAR04855
   fumarate [cytosol] + malate [mitochondria] ⇌ fumarate [mitochondria] + malate [cytosol]
   Genes: SLC25A11
   Evidence: PMID 14598172, 17173541, 18406340, 10585886, 4424886, 4441366, 5099217, 8329439
   MetaNetX MNXR105394

144. MAR04865
   malate [cytosol] + Pi [mitochondria] → malate [mitochondria] + Pi [cytosol]
   Genes: SLC25A10
   Evidence: PMID 14598172, 10585886, 4424886, 4441366, 5099217, 8329439
   MetaNetX MNXR101374 Closed in the default model.

145. MAR04867
   malate [cytosol] + sulfate [mitochondria] → malate [mitochondria] + sulfate [cytosol]
   Genes: SLC25A10
   Evidence: PMID 14598172, 10585886, 4424886, 4441366, 5099217, 8329439
   MetaNetX MNXR101349 Closed in the default model.

146. MAR01913
   2 ATP [cytosol] + 2 H2O [cytosol] + sulfate [cytosol] → 2 ADP [cytosol] + 2 H+ [cytosol] + 2 Pi [cytosol] + sulfate [extracellular]
   Evidence: PMID 15297262
   MetaNetX MNXR105437 Closed in the default model.

147. MAR01914
   HCO3- [cytosol] + sulfate [extracellular] → HCO3- [extracellular] + sulfate [cytosol]
   Genes: SLC26A3 or SLC26A8 or SLC26A1 or SLC26A7 or SLC26A2 or SLC26A9 or SLC26A11
   Evidence: PMID 12759755 Closed in the default model.

148. MAR06069
   HCO3- [cytosol] + lithocholate [extracellular] + S-glutathionyl-2-4-dinitrobenzene [cytosol] ⇌ HCO3- [extracellular] + lithocholate [cytosol] + S-glutathionyl-2-4-dinitrobenzene [extracellular]
   Genes: SLCO1A2 and SLCO1B3
   Evidence: PMID 11076394, 11076396, 14579113
   MetaNetX MNXR106064

149. MAR06070
   HCO3- [cytosol] + lithocholate [extracellular] + S-glutathionyl-ethacrynic acid [cytosol] ⇌ HCO3- [extracellular] + lithocholate [cytosol] + S-glutathionyl-ethacrynic acid [extracellular]
   Genes: SLCO1A2 and SLCO1B3
   Evidence: PMID 11076394, 11076396, 14579113
   MetaNetX MNXR106065

150. MAR06094
   HCO3- [cytosol] + S-glutathionyl-ethacrynic acid [cytosol] + sulfochenodeoxycholate [extracellular] ⇌ HCO3- [extracellular] + S-glutathionyl-ethacrynic acid [extracellular] + sulfochenodeoxycholate [cytosol]
   Genes: SLCO1A2 and SLCO1B3
   Evidence: PMID 11076394, 11076396, 14579113
   MetaNetX MNXR106089

151. MAR06115
   HCO3- [cytosol] + S-glutathionyl-2-4-dinitrobenzene [cytosol] + triiodothyronine [extracellular] ⇌ HCO3- [extracellular] + S-glutathionyl-2-4-dinitrobenzene [extracellular] + triiodothyronine [cytosol]
   Genes: SLCO1A2 and SLCO1B3
   Evidence: PMID 14579113, 11076396
   MetaNetX MNXR106107

152. MAR06127
   HCO3- [cytosol] + leukotriene C4 [extracellular] + S-glutathionyl-2-4-dinitrobenzene [cytosol] ⇌ HCO3- [extracellular] + leukotriene C4 [cytosol] + S-glutathionyl-2-4-dinitrobenzene [extracellular]
   Genes: SLCO1B1
   Evidence: PMID 14579113, 11076396
   MetaNetX MNXR106119

153. MAR06133
   dehydroepiandrosterone sulfate [extracellular] + glutathionyl-leukotriene C4 [cytosol] + HCO3- [cytosol] ⇌ dehydroepiandrosterone sulfate [cytosol] + glutathionyl-leukotriene C4 [extracellular] + HCO3- [extracellular]
   Genes: SLCO1B1
   Evidence: PMID 14579113, 11076396
   MetaNetX MNXR106124

154. MAR07951
   dehydroepiandrosterone sulfate [cytosol] → dehydroepiandrosterone sulfate [endoplasmic reticulum]
   MetaNetX MNXR97401 Closed in the default model.

155. Dhea Transport by ABCa11 (MAR09877)
   ATP [cytosol] + dehydroepiandrosterone sulfate [cytosol] + H2O [cytosol] → ADP [cytosol] + dehydroepiandrosterone sulfate [extracellular] + H+ [cytosol] + Pi [cytosol]
   Genes: ABCC11 Closed in the default model.

156. MAR06134
   dehydroepiandrosterone sulfate [extracellular] + HCO3- [cytosol] + S-glutathionyl-2-4-dinitrobenzene [cytosol] → dehydroepiandrosterone sulfate [cytosol] + HCO3- [extracellular] + S-glutathionyl-2-4-dinitrobenzene [extracellular]
   Genes: SLCO1B1
   Evidence: PMID 14579113, 11076396
   MetaNetX MNXR106125 Closed in the default model.